Valine, leucine and isoleucine degradation in an organism or community that the file does not name
Subsystem of GCF_964249895.1 (pascalaldo/bigg_models_data), a genome-scale metabolic model of an organism or community that the file does not name. It holds 3 reactions and 3 genes.
The model file names no subsystems; reactions are grouped by the subsystem or pathway that their identifiers have in BiGG, VMH, KEGG or MetaCyc, so a group may be only a fragment of its pathway.

- Trans-2-Methylbut-2-enoyl-CoA + H2O -> (S)-3-Hydroxy-2-methylbutyryl-CoA in the cytosol. 2 Methylprop 2 enoyl CoA  2 Methylbut 2 enoyl CoA (EC 4.2.1.17), encoded by CLOINNGCF_964249895_10890.
- (S)-3-Hydroxy-2-methylbutyryl-CoA + NAD+ <-> 2-Methyl-3-acetoacetyl-CoA + H+ + NADH in the cytosol. 3 hydroxyacyl CoA dehydrogenase  2 Methylacetoacetyl CoA (EC 1.1.1.178, 1.1.1.35), encoded by CLOINNGCF_964249895_07950.
- 2-Methyl-3-acetoacetyl-CoA + CoA -> Acetyl-CoA + Propanoyl-CoA in the cytosol. 2-Methylacetyl-CoA thiolase (EC 2.3.1.16, 2.3.1.9), encoded by CLOINNGCF_964249895_10915.

Genes: CLOINNGCF_964249895_10890, CLOINNGCF_964249895_07950, CLOINNGCF_964249895_10915